One subsystem of 65058.66 (emmamglass/Bacterial_Pathogens_GENRE_Database), a genome-scale metabolic model of Corynebacterium ulcerans: 9 reactions and 12 genes.
The model file names no subsystems; reactions are grouped by the subsystem or pathway that their identifiers have in BiGG, VMH, KEGG or MetaCyc, so a group may be only a fragment of its pathway.
Gene identifiers with a prefix, such as cuc:CULC809_00926, appear to be sequence matches in KEGG and can belong to other species.

1. ATP:D-tagatose-6-phosphate 1-phosphotransferase, EC 2.7.1.11, 2.7.1.144, 2.7.1.56
   D-Tagatose 6-phosphate + ATP ⇌ D-Tagatose 1,6-biphosphate + ADP + H+  (cytosol)
   Genes: cuc:CULC809_00926

2. ATP:D-galactose 1-phosphotransferase, EC 2.7.1.6
   Galactose + ATP ⇌ ADP + H+ + D-Galactose 1-phosphate  (cytosol)
   Genes: cun:Cul210932_1659 or cun:Cul210932_0898

3. UDPglucose:alpha-D-galactose-1-phosphate uridylyltransferase, EC 2.7.7.12
   UDP-glucose + D-Galactose 1-phosphate ⇌ Glucose-1-phosphate + UDP-galactose  (cytosol)
   Genes: slp:Slip_0518 or cun:Cul210932_0897

4. UDP-D-galactopyranose furanomutase, EC 5.4.99.9
   UDP-galactose ⇌ UDP-D-galacto-1,4-furanose  (cytosol)
   Genes: cun:Cul210932_2180

5. 4-epimerase, EC 5.1.3.2
   UDP-glucose ⇌ UDP-galactose  (cytosol)
   Genes: cun:Cul210932_1394

6. Sucrose Alpha-Glucohydrolase, EC 3.2.1.10, 3.2.1.20, 3.2.1.26
   H2O + Sucrose ⇌ D-Fructose + ALPHA-D-GLUCOSE  (cytosol)
   Genes: dco:SAMEA4475696_1400 or cun:Cul210932_0873 or cun:Cul210932_0073

7. Stachyose Fructohydrolase, EC 3.2.1.26
   Stachyose + H2O ⇌ Manninotriose + D-Fructose  (cytosol)
   Genes: cun:Cul210932_0873

8. Raffinose Fructohydrolase, EC 3.2.1.26
   Melitose + H2O ⇌ Melibiose + D-Fructose  (cytosol)
   Genes: cun:Cul210932_0873

9. Galactan Galactohydrolase, EC 3.2.1.145, 3.2.1.23
   H2O → beta D-Galactose  (cytosol)
   Genes: bsca:BBSC_0689 or arh:AHiyo8_44430

Genes: cun:Cul210932_2180, slp:Slip_0518, cun:Cul210932_0897, cuc:CULC809_00926, cun:Cul210932_1659, cun:Cul210932_0898, dco:SAMEA4475696_1400, cun:Cul210932_0873, cun:Cul210932_0073, cun:Cul210932_1394, bsca:BBSC_0689, arh:AHiyo8_44430

Subsystem: Galactose metabolism